AGORA2 Bifidobacterium longum E18: Unassigned
Organism: Bifidobacterium longum E18
3 reactions and 2 genes.

1. ATP:(R)-Glycerate 3-Phosphotransferase Ec:2.7.1.31 (r0339)
   ATP + D-glycerate -> 3-Phospho-D-glycerate + ADP + H+  (cytosol)
   Genes: 1322347.3.peg.935

2. Isocitrate:NADP+ Oxidoreductase (Decarboxylating) Ec:1.1.1.42 (r0422)
   Isocitrate + NADP+ <-> oxalatosuccinate(3-) + H+ + NADPH  (cytosol)
   Genes: 1322347.3.peg.1187

3. Oxalosuccinate:NADP+ Oxidoreductase (Decarboxylating) Ec:1.1.1.42 (r0082)
   oxalatosuccinate(3-) + H+ -> 2-Oxoglutarate + CO2  (cytosol)
   Genes: 1322347.3.peg.1187

Genes: 1322347.3.peg.1187, 1322347.3.peg.935